2702.507 (emmamglass/bacterialvaginosis_interactions): Folate biosynthesis
Organism: Gardnerella vaginalis
8 reactions and 4 genes.
The model file names no subsystems; reactions are grouped by the subsystem or pathway that their identifiers have in BiGG, VMH, KEGG or MetaCyc, so a group may be only a fragment of its pathway.
Identifiers like rha:RHA1_ro06665 are KEGG genes, often of other species, which seem to stand in for this genome's matching genes.

1. Aminodeoxychorismate Synthase, EC 2.6.1.85
   L-Glutamine + Chorismate <=> ADC + L-Glutamate  (cytosol)
   Genes: rha:RHA1_ro06665

2. 7,8-dihydrofolate synthetase, EC 6.3.2.12, 6.3.2.17
   Dihydropteroate + ATP + L-Glutamate => ADP + Phosphate + H+ + Dihydrofolate  (cytosol)
   Genes: gvg:HMPREF0421_21186

3. Gtp 8,9-Hydrolase, EC 3.5.4.16
   H2O + GTP => Formamidopyrimidine nucleoside triphosphate + H+  (cytosol)
   Genes: ful:C4N20_06915

4. Formamidopyrimidine Nucleoside Triphosphate Amidohydrolase, EC 3.5.4.16
   H2O + Formamidopyrimidine nucleoside triphosphate <=> 2,5-Diaminopyrimidine nucleoside triphosphate + Formate + H+  (cytosol)
   Genes: ful:C4N20_06915

5. 2,5-Diaminopyrimidine Nucleoside Triphosphate Mutase, EC 3.5.4.16
   2,5-Diaminopyrimidine nucleoside triphosphate <=> 2,5-Diamino-6-(5'-triphosphoryl-3',4'-trihydroxy-2'-oxopentyl)- amino-4-oxopyrimidine  (cytosol)
   Genes: ful:C4N20_06915

6. 2-Amino-4-Hydroxy-6-(Erythro-1,2,3-Trihydroxypropyl) Dihydropteridine Triphosphate Hydrolase, EC 3.5.4.16
   2,5-Diamino-6-(5'-triphosphoryl-3',4'-trihydroxy-2'-oxopentyl)- amino-4-oxopyrimidine => 7,8-Dihydroneopterin 3'-triphosphate + H2O  (cytosol)
   Genes: ful:C4N20_06915

7. Dihydroneopterin Aldolase, EC 4.1.2.25
   Dihydroneopterin <=> Glycolaldehyde + 6-hydroxymethyl dihydropterin  (cytosol)
   Genes: gvh:HMPREF9231_1112

8. 2-amino-4-hydroxy-6-hydroxymethyldihydropteridine diphosphokinase, EC 2.7.6.3
   6-hydroxymethyl dihydropterin + ATP <=> 2-Amino-4-hydroxy-6-hydroxymethyl-7-8-dihydropteridinediphosphate + AMP + 2 H+  (cytosol)
   Genes: gvh:HMPREF9231_1112

Genes: rha:RHA1_ro06665, ful:C4N20_06915, gvg:HMPREF0421_21186, gvh:HMPREF9231_1112